Organism: Saccharomyces cerevisiae S288C
Source: YMDB

Reactions of these enzymes among the pathway's metabolites
1. PA(15:1(9Z)/20:1(11Z)) + Hydrogen Ion + Cytidine triphosphate => Pyrophosphate + CDP-DG(15:1(9Z)/20:1(11Z)); enzyme: Phosphatidate cytidylyltransferase (CDS1), Phosphatidate cytidylyltransferase, mitochondrial (TAM41)
2. CDP-DG(15:1(9Z)/20:1(11Z)) + Glycerol 3-phosphate => PGP(15:1(9Z)/20:1(11Z)) + Hydrogen Ion + Cytidine monophosphate; enzyme: CDP-diacylglycerol--glycerol-3-phosphate 3-phosphatidyltransferase (PGS1)
3. PGP(15:1(9Z)/20:1(11Z)) + Water => Phosphate + PG(15:1(9Z)/20:1(11Z)); enzyme: Phosphatidylglycerophosphatase GEP4, mitochondrial (GEP4)
4. PG(15:1(9Z)/20:1(11Z)) + CDP-DG(15:1(11Z)/20:1(11Z)) => Cytidine monophosphate + Hydrogen Ion + CL(15:1(9Z)/20:1(11Z)/15:1(11Z)/20:1(11Z)); enzyme: Cardiolipin synthase (CRD1)
5. CL(15:1(9Z)/20:1(11Z)/15:1(11Z)/20:1(11Z)) => 1-MLCL(0:0/16:0/16:0/16:0); enzyme: Cld1p (N1P9W4)
6. 2-MLCL(16:0/16:0/16:0/0:0) => CL(15:1(9Z)/20:1(11Z)/15:1(11Z)/20:1(11Z)); enzyme: Taz1p (N1NWI7)

Proteins
Probable 1-acyl-sn-glycerol-3-phosphate acyltransferase (SLC1, YDL052C, P33333); Glycerol-3-phosphate O-acyltransferase 1 (GPT1, YBL011W, P32784); Glycerol-3-phosphate O-acyltransferase 2 (GPT2, YKR067W, P36148); Lysophospholipid acyltransferase (ALE1, YOR175C, Q08548); CDP-diacylglycerol--glycerol-3-phosphate 3-phosphatidyltransferase (PGS1, YCL004W, P25578); Phosphatidate cytidylyltransferase (CDS1, YBR029C, P38221); Cardiolipin synthase (CRD1, YDL142C, Q07560); Lipase 5 (TGL5, YOR081C, Q12043); Lipase 4 (TGL4, YKR089C, P36165); Phosphatidylglycerophosphatase GEP4, mitochondrial (GEP4, YHR100C, P38812); Taz1p (N1NWI7); Cld1p (N1P9W4); Mitochondrial distribution and morphology protein 35 (MDM35, YKL053C-A, O60200); Mitochondrial distribution and morphology protein 10 (MDM10, YAL010C, P18409); Maintenance of mitochondrial morphology protein 1 (MMM1, YLL006W, P41800); Mitochondrial distribution and morphology protein 34 (MDM34, YGL219C, P53083); Phosphatidate cytidylyltransferase, mitochondrial (TAM41, YGR046W, P53230); Protein UPS1, mitochondrial (UPS1, YLR193C, Q05776); Lysophosphatidic acid:oleoyl-CoA acyltransferase 1 (LOA1, YPR139C, Q06508); Mitochondrial distribution and morphology protein 12 (MDM12, YOL009C, Q92328)

Metabolites
Coenzyme A; Glycerol 3-phosphate; Pyrophosphate; LPA(16:0/0:0); Cytidine triphosphate; Palmityl-CoA; Dihydroxyacetone phosphate; Cytidine monophosphate; NADPH; NADP; hexadec-2-enoyl-CoA; palmitoyl-CoA; hydron; water; phosphate; PA(16:0/16:1(9Z)); CL(15:1(9Z)/20:1(11Z)/15:1(11Z)/20:1(11Z)); 1-MLCL(0:0/16:0/16:0/16:0); 2-MLCL(16:0/16:0/16:0/0:0); CDP-DG(15:1(11Z)/20:1(11Z)); CDP-DG(15:1(9Z)/20:1(11Z)); PA(15:1(9Z)/20:1(11Z)); PGP(15:1(9Z)/20:1(11Z)); PG(15:1(9Z)/20:1(11Z)); Glycerone phosphate

Pathway: Cardiolipin Biosynthesis CL(15:1(9Z)/20:1(11Z)/15:1(11Z)/20:1(11Z)) (PW012391)